Nucleotide metabolism - Rhizobium bangladeshense
KEGG pathway rban01232
Organism: Rhizobium bangladeshense (Prokaryotes > Bacteria > Alphaproteobacteria > Rhizobium)
Projected from a reference pathway through KEGG orthologs, so not all of it need apply to this organism.
Only part of this genome's gene assignments is listed here.
Class: Pathway map

## Deoxyribonucleotide biosynthesis, ADP/GDP/CDP/UDP => dATP/dGTP/dCTP/dUTP (module M00053, complete in this genome)
1) ADP => dADP. dADP + Thioredoxin disulfide + H2O <=> Thioredoxin + ADP (R02017, EC 1.17.4.1). Catalysed by ribonucleoside-diphosphate reductase alpha chain: J2J98_08910, nrdE (J2J98_18960); ribonucleoside-diphosphate reductase beta chain: nrdF (J2J98_18955).
2) dADP <=> dATP. ATP + dADP <=> ADP + dATP (R01137, EC 2.7.4.6). Catalysed by nucleoside-diphosphate kinase: ndk (J2J98_07335).
3) New starting compound: GDP => dGDP. dGDP + Thioredoxin disulfide + H2O <=> GDP + Thioredoxin (R02019, EC 1.17.4.1). Catalysed by ribonucleoside-diphosphate reductase alpha chain: J2J98_08910, nrdE; ribonucleoside-diphosphate reductase beta chain: nrdF.
4) dGDP <=> dGTP. ATP + dGDP <=> ADP + dGTP (R01857, EC 2.7.4.6). Catalysed by nucleoside-diphosphate kinase: ndk.
5) New starting compound: CDP => dCDP. dCDP + Thioredoxin disulfide + H2O <=> Thioredoxin + CDP (R02024, EC 1.17.4.1). Catalysed by ribonucleoside-diphosphate reductase alpha chain: J2J98_08910, nrdE; ribonucleoside-diphosphate reductase beta chain: nrdF.
6) dCDP <=> dCTP. ATP + dCDP <=> ADP + dCTP (R02326, EC 2.7.4.6). Catalysed by nucleoside-diphosphate kinase: ndk.
7) New starting compound: UDP <=> dUDP. dUDP + Thioredoxin disulfide + H2O <=> Thioredoxin + UDP (R02018, EC 1.17.4.1). Catalysed by ribonucleoside-diphosphate reductase alpha chain: J2J98_08910, nrdE; ribonucleoside-diphosphate reductase beta chain: nrdF.
8) dUDP <=> dUTP. ATP + dUDP <=> ADP + dUTP (R02331, EC 2.7.4.6). Catalysed by nucleoside-diphosphate kinase: ndk.

## Pyrimidine deoxyribonucleotide biosynthesis, UDP => dTTP (module M00938, complete in this genome)
1) UDP <=> dUDP. Reaction R02018 (J2J98_08910, nrdE, nrdF), as in step 7 of module M00053.
2) dUDP <=> dUTP. Reaction R02331 (ndk), as in step 8 of module M00053.
3) dUTP => dUMP. dUTP + H2O <=> dUMP + Diphosphate (R02100, EC 3.6.1.23). Catalysed by dUTP diphosphatase: dut (J2J98_01640).
4) dUMP => dTMP. dUMP + 5,10-Methylenetetrahydrofolate <=> Dihydrofolate + dTMP (R02101, EC 2.1.1.45). Catalysed by thymidylate synthase: J2J98_14105.
5) dTMP => dTDP. ATP + dTMP <=> ADP + dTDP (R02094, EC 2.7.4.9). Catalysed by dTMP kinase: J2J98_10760.
6) dTDP <=> dTTP. ATP + dTDP <=> ADP + dTTP (R02093, EC 2.7.4.6). Catalysed by nucleoside-diphosphate kinase: ndk.

## Guanine ribonucleotide biosynthesis, IMP => GDP,GTP (module M00050, complete in this genome)
1) IMP => Xanthosine 5'-phosphate. IMP + NAD+ + H2O <=> Xanthosine 5'-phosphate + NADH + H+ (R01130, EC 1.1.1.205). Catalysed by IMP dehydrogenase: guaB (J2J98_03880).
2) Xanthosine 5'-phosphate => GMP. ATP + Xanthosine 5'-phosphate + Ammonia <=> AMP + Diphosphate + GMP (R01230, EC 6.3.5.2). Catalysed by GMP synthase (glutamine-hydrolysing): guaA (J2J98_01465), J2J98_19900. Alternatively: ATP + Xanthosine 5'-phosphate + L-Glutamine + H2O <=> AMP + Diphosphate + GMP + L-Glutamate (R01231, EC 6.3.5.2). Catalysed by GMP synthase (glutamine-hydrolysing): guaA, J2J98_19900.
3) GMP <=> GDP. ATP + GMP <=> ADP + GDP (R00332, EC 2.7.4.8). Catalysed by guanylate kinase: gmk (J2J98_07245).
4) GDP <=> GTP. ATP + GDP <=> ADP + GTP (R00330, EC 2.7.4.6). Catalysed by nucleoside-diphosphate kinase: ndk.

## Pyrimidine ribonucleotide biosynthesis, UMP => UDP/UTP,CDP/CTP (module M00052, complete in this genome)
1) UMP <=> UDP. ATP + UMP <=> ADP + UDP (R00158, EC 2.7.4.22). Catalysed by uridylate kinase: J2J98_09915.
2) UDP <=> UTP. ATP + UDP <=> ADP + UTP (R00156, EC 2.7.4.6). Catalysed by nucleoside-diphosphate kinase: ndk.
3) UTP => CTP. ATP + UTP + Ammonia <=> ADP + Orthophosphate + CTP (R00571, EC 6.3.4.2). Catalysed by CTP synthase: J2J98_10905. Alternatively: ATP + UTP + L-Glutamine + H2O <=> ADP + Orthophosphate + CTP + L-Glutamate (R00573, EC 6.3.4.2). Catalysed by CTP synthase: J2J98_10905.
4) CTP <=> CDP. ATP + CDP <=> ADP + CTP (R00570, EC 2.7.4.6). Catalysed by nucleoside-diphosphate kinase: ndk.

## Adenine ribonucleotide degradation, AMP => Urate (module M00958, complete in this genome)
1) AMP => IMP. Reaction R00181.
2) IMP => Inosine. IMP + H2O <=> Inosine + Orthophosphate (R01126, EC 3.1.3.5). Catalysed by 5'/3'-nucleotidase: surE (J2J98_09250); 5'-nucleotidase / UDP-sugar diphosphatase: J2J98_18085.
3) From the substrate of step 1: AMP => Adenosine. AMP + H2O <=> Adenosine + Orthophosphate (R00183, EC 3.1.3.5). Catalysed by 5'/3'-nucleotidase: surE; 5'-nucleotidase / UDP-sugar diphosphatase: J2J98_18085.
4) Adenosine => Inosine. Adenosine + H2O <=> Inosine + Ammonia (R01560, EC 3.5.4.4). Catalysed by adenosine deaminase: J2J98_01000; purine-nucleoside/S-methyl-5'-thioadenosine phosphorylase / adenosine deaminase: pgeF (J2J98_15230).
5) Inosine <=> Hypoxanthine. Inosine + Orthophosphate <=> Hypoxanthine + alpha-D-Ribose 1-phosphate (R01863, EC 2.4.2.1). Catalysed by purine-nucleoside phosphorylase: J2J98_00975; purine-nucleoside/S-methyl-5'-thioadenosine phosphorylase / adenosine deaminase: pgeF.
6) Hypoxanthine => Xanthine. Hypoxanthine + NAD+ + H2O <=> Xanthine + NADH + H+ (R01768, EC 1.17.1.4). Catalysed by xanthine dehydrogenase small subunit: xdhA (J2J98_15710); xanthine dehydrogenase large subunit: xdhB (J2J98_15715).
7) Xanthine => Urate. Xanthine + NAD+ + H2O <=> Urate + NADH + H+ (R02103, EC 1.17.1.4). Catalysed by xanthine dehydrogenase small subunit: xdhA; xanthine dehydrogenase large subunit: xdhB.

## Adenine ribonucleotide biosynthesis, IMP => ADP,ATP (module M00049, complete in this genome)
1) IMP => N6-(1,2-Dicarboxyethyl)-AMP. GTP + IMP + L-Aspartate <=> GDP + Orthophosphate + N6-(1,2-Dicarboxyethyl)-AMP (R01135, EC 6.3.4.4). Catalysed by adenylosuccinate synthase: J2J98_16880.
2) N6-(1,2-Dicarboxyethyl)-AMP => AMP. N6-(1,2-Dicarboxyethyl)-AMP <=> Fumarate + AMP (R01083, EC 4.3.2.2). Catalysed by adenylosuccinate lyase: J2J98_11400.
3) AMP <=> ADP. ATP + AMP <=> 2 ADP (R00127, EC 2.7.4.3). Catalysed by adenylate kinase: J2J98_08450.
4) ADP <=> ATP. ATP + NDP <=> ADP + Nucleoside triphosphate (R00331, EC 2.7.4.6). Catalysed by nucleoside-diphosphate kinase: ndk.

## Guanine ribonucleotide degradation, GMP => Urate (module M00959, complete in this genome)
1) GMP => Guanosine. GMP + H2O <=> Guanosine + Orthophosphate (R01227, EC 3.1.3.5). Catalysed by 5'/3'-nucleotidase: surE; 5'-nucleotidase / UDP-sugar diphosphatase: J2J98_18085.
2) Guanosine <=> Guanine. Guanosine + Orthophosphate <=> Guanine + alpha-D-Ribose 1-phosphate (R02147, EC 2.4.2.1). Catalysed by purine-nucleoside phosphorylase: J2J98_00975; purine-nucleoside/S-methyl-5'-thioadenosine phosphorylase / adenosine deaminase: pgeF.
3) Guanine => Xanthine. Guanine + H2O <=> Xanthine + Ammonia (R01676, EC 3.5.4.3). Catalysed by guanine deaminase: guaD (J2J98_15745).
4) Xanthine => Urate. Reaction R02103 (xdhA, xdhB), as in step 7 of module M00958.

## Further reactions
AMP => Adenine. AMP + H2O <=> Adenine + D-Ribose 5-phosphate (R00182, EC 3.2.2.4). Catalysed by AMP nucleosidase: J2J98_06640.
Adenine <=> AMP. AMP + Diphosphate <=> Adenine + 5-Phospho-alpha-D-ribose 1-diphosphate (R00190, EC 2.4.2.7). Catalysed by adenine phosphoribosyltransferase: J2J98_15305.
Adenine => Hypoxanthine. Adenine + H2O <=> Hypoxanthine + Ammonia (R01244, EC 3.5.4.2). Catalysed by adenine deaminase: ade (J2J98_15580), J2J98_17330.
Hypoxanthine => IMP. IMP + Diphosphate <=> Hypoxanthine + 5-Phospho-alpha-D-ribose 1-diphosphate (R01132, EC 2.4.2.8). Catalysed by hypoxanthine phosphoribosyltransferase: hpt (J2J98_19315).
dGTP => Deoxyguanosine. dGTP + H2O <=> Deoxyguanosine + Triphosphate (R01856, EC 3.1.5.1). Catalysed by dGTPase: J2J98_09200.
dGMP => Deoxyguanosine. dGMP + H2O <=> Deoxyguanosine + Orthophosphate (R01968, EC 3.1.3.5, 3.1.3.89). Catalysed by 5'/3'-nucleotidase: surE; 5'-nucleotidase: J2J98_07015; 5'-nucleotidase / UDP-sugar diphosphatase: J2J98_18085.
Deoxyguanosine <=> Guanine. Deoxyguanosine + Orthophosphate <=> Guanine + 2-Deoxy-D-ribose 1-phosphate (R01969, EC 2.4.2.1). Catalysed by purine-nucleoside phosphorylase: J2J98_00975.
Guanine => GMP. GMP + Diphosphate <=> Guanine + 5-Phospho-alpha-D-ribose 1-diphosphate (R01229, EC 2.4.2.22, 2.4.2.8). Catalysed by hypoxanthine phosphoribosyltransferase: hpt; xanthine phosphoribosyltransferase: gpt (J2J98_08915).
dGMP <=> dGDP. ATP + dGMP <=> ADP + dGDP (R02090, EC 2.7.4.8). Catalysed by guanylate kinase: gmk.
Cytosine => Uracil. Cytosine + H2O <=> Uracil + Ammonia (R00974, EC 3.5.4.1). Catalysed by cytosine/creatinine deaminase: J2J98_28495, J2J98_30085.
Uracil => UMP. UMP + Diphosphate <=> Uracil + 5-Phospho-alpha-D-ribose 1-diphosphate (R00966, EC 2.4.2.9). Catalysed by uracil phosphoribosyltransferase: upp (J2J98_00995).
UMP => Uridine. UMP + H2O <=> Uridine + Orthophosphate (R00963, EC 3.1.3.5). Catalysed by 5'/3'-nucleotidase: surE; 5'-nucleotidase / UDP-sugar diphosphatase: J2J98_18085.
CMP => Cytidine. CMP + H2O <=> Cytidine + Orthophosphate (R00511, EC 3.1.3.5). Catalysed by 5'/3'-nucleotidase: surE; 5'-nucleotidase / UDP-sugar diphosphatase: J2J98_18085.
CMP <=> CDP. ATP + CMP <=> ADP + CDP (R00512, EC 2.7.4.25). Catalysed by CMP/dCMP kinase: J2J98_00495.
Cytidine => Uridine. Cytidine + H2O <=> Uridine + Ammonia (R01878, EC 3.5.4.5). Catalysed by cytidine deaminase: J2J98_00970.
dUMP => dUDP. ATP + dUMP <=> ADP + dUDP (R02098, EC 2.7.4.9). Catalysed by dTMP kinase: J2J98_10760.
dUMP => Deoxyuridine. dUMP + H2O <=> Deoxyuridine + Orthophosphate (R02102, EC 3.1.3.5, 3.1.3.89). Catalysed by 5'/3'-nucleotidase: surE; 5'-nucleotidase: J2J98_07015; 5'-nucleotidase / UDP-sugar diphosphatase: J2J98_18085.
Deoxyuridine => dUMP. ATP + Deoxyuridine <=> ADP + dUMP (R02099, EC 2.7.1.21). Catalysed by thymidine kinase: J2J98_15530.
dCMP => Deoxycytidine. dCMP + H2O <=> Deoxycytidine + Orthophosphate (R01664, EC 3.1.3.5, 3.1.3.89). Catalysed by 5'/3'-nucleotidase: surE; 5'-nucleotidase: J2J98_07015; 5'-nucleotidase / UDP-sugar diphosphatase: J2J98_18085.
dCMP <=> dCDP. ATP + dCMP <=> ADP + dCDP (R01665, EC 2.7.4.25). Catalysed by CMP/dCMP kinase: J2J98_00495.
Deoxycytidine => Deoxyuridine. Deoxycytidine + H2O <=> Deoxyuridine + Ammonia (R02485, EC 3.5.4.5). Catalysed by cytidine deaminase: J2J98_00970.
dCTP => dUTP. dCTP + H2O <=> dUTP + Ammonia (R02325, EC 3.5.4.13). Catalysed by dCTP deaminase: J2J98_02540.
dTMP => Thymidine. dTMP + H2O <=> Thymidine + Orthophosphate (R01569, EC 3.1.3.5, 3.1.3.89). Catalysed by 5'/3'-nucleotidase: surE; 5'-nucleotidase: J2J98_07015; 5'-nucleotidase / UDP-sugar diphosphatase: J2J98_18085.
Thymidine => dTMP. ATP + Thymidine <=> ADP + dTMP (R01567, EC 2.7.1.21). Catalysed by thymidine kinase: J2J98_15530.
Thymidine <=> Thymine. Thymidine + Orthophosphate <=> Thymine + 2-Deoxy-D-ribose 1-phosphate (R01570, EC 2.4.2.4). Catalysed by thymidine phosphorylase: deoA (J2J98_00985).
dTTP => dTMP. dTTP + H2O <=> dTMP + Diphosphate (R11323, EC 3.6.1.9, 3.6.1.-). Catalysed by nucleoside triphosphate diphosphatase: mazG (J2J98_10115); nucleoside triphosphate pyrophosphatase: J2J98_00015, J2J98_02840.
Adenosine <=> Adenine. Adenosine + Orthophosphate <=> Adenine + alpha-D-Ribose 1-phosphate (R01561, EC 2.4.2.1). Catalysed by purine-nucleoside phosphorylase: J2J98_00975; purine-nucleoside/S-methyl-5'-thioadenosine phosphorylase / adenosine deaminase: pgeF.
Xanthine => Xanthosine 5'-phosphate. Xanthosine 5'-phosphate + Diphosphate <=> Xanthine + 5-Phospho-alpha-D-ribose 1-diphosphate (R02142, EC 2.4.2.22, 2.4.2.8). Catalysed by hypoxanthine phosphoribosyltransferase: hpt; xanthine phosphoribosyltransferase: gpt.
Xanthosine 5'-phosphate => Xanthosine. Xanthosine 5'-phosphate + H2O <=> Xanthosine + Orthophosphate (R02719, EC 3.1.3.5). Catalysed by 5'/3'-nucleotidase: surE; 5'-nucleotidase / UDP-sugar diphosphatase: J2J98_18085.
Xanthosine <=> Xanthine. Xanthosine + Orthophosphate <=> Xanthine + alpha-D-Ribose 1-phosphate (R02297, EC 2.4.2.1). Catalysed by purine-nucleoside phosphorylase: J2J98_00975.
ATP => AMP. ATP + H2O <=> AMP + Diphosphate (R00087, EC 3.6.1.9). Catalysed by nucleoside triphosphate diphosphatase: mazG.
GTP => GMP. GTP + H2O <=> GMP + Diphosphate (R00426, EC 3.6.1.9). Catalysed by nucleoside triphosphate diphosphatase: mazG.
UTP => UMP. UTP + H2O <=> UMP + Diphosphate (R00662, EC 3.6.1.9, 3.6.1.-). Catalysed by nucleoside triphosphate diphosphatase: mazG; nucleoside triphosphate pyrophosphatase: J2J98_00015, J2J98_02840.
CTP => CMP. CTP + H2O <=> CMP + Diphosphate (R00515, EC 3.6.1.9, 3.6.1.-). Catalysed by nucleoside triphosphate diphosphatase: mazG; nucleoside triphosphate pyrophosphatase: J2J98_00015, J2J98_02840.
XTP => Xanthosine 5'-phosphate. XTP + H2O <=> Xanthosine 5'-phosphate + Diphosphate (R02720, EC 3.6.1.66). Catalysed by XTP/dITP diphosphohydrolase: rdgB (J2J98_01780).
dIDP <=> dITP. ATP + dIDP <=> ADP + dITP (R03530, EC 2.7.4.6). Catalysed by nucleoside-diphosphate kinase: ndk.
dITP => 2'-Deoxyinosine 5'-phosphate. dITP + H2O <=> 2'-Deoxyinosine 5'-phosphate + Diphosphate (R03531, EC 3.6.1.66). Catalysed by XTP/dITP diphosphohydrolase: rdgB.
2'-Deoxyinosine 5'-phosphate => Deoxyinosine. 2'-Deoxyinosine 5'-phosphate + H2O <=> Deoxyinosine + Orthophosphate (R12958, EC 3.1.3.5, 3.1.3.89). Catalysed by 5'/3'-nucleotidase: surE; 5'-nucleotidase: J2J98_07015; 5'-nucleotidase / UDP-sugar diphosphatase: J2J98_18085.
Deoxyinosine <=> Hypoxanthine. Deoxyinosine + Orthophosphate <=> Hypoxanthine + 2-Deoxy-D-ribose 1-phosphate (R02748, EC 2.4.2.1). Catalysed by purine-nucleoside phosphorylase: J2J98_00975.
IDP <=> ITP. ATP + IDP <=> ADP + ITP (R00722, EC 2.7.4.6). Catalysed by nucleoside-diphosphate kinase: ndk.
dAMP <=> dADP. ATP + dAMP <=> ADP + dADP (R01547, EC 2.7.4.3). Catalysed by adenylate kinase: J2J98_08450.
dAMP => Deoxyadenosine. dAMP + H2O <=> Deoxyadenosine + Orthophosphate (R02088, EC 3.1.3.5, 3.1.3.89). Catalysed by 5'/3'-nucleotidase: surE; 5'-nucleotidase: J2J98_07015; 5'-nucleotidase / UDP-sugar diphosphatase: J2J98_18085.
Deoxyadenosine => Deoxyinosine. Deoxyadenosine + H2O <=> Deoxyinosine + Ammonia (R02556, EC 3.5.4.4). Catalysed by adenosine deaminase: J2J98_01000.
Deoxyadenosine <=> Adenine. Deoxyadenosine + Orthophosphate <=> Adenine + 2-Deoxy-D-ribose 1-phosphate (R02557, EC 2.4.2.1). Catalysed by purine-nucleoside phosphorylase: J2J98_00975.

## Modules complete in this genome
Adenine ribonucleotide biosynthesis, IMP => ADP,ATP (M00049)
Guanine ribonucleotide biosynthesis, IMP => GDP,GTP (M00050)
Pyrimidine ribonucleotide biosynthesis, UMP => UDP/UTP,CDP/CTP (M00052)
Deoxyribonucleotide biosynthesis, ADP/GDP/CDP/UDP => dATP/dGTP/dCTP/dUTP (M00053)
Pyrimidine deoxyribonucleotide biosynthesis, UDP => dTTP (M00938)
Guanine ribonucleotide degradation, GMP => Urate (M00959)
Adenine ribonucleotide degradation, AMP => Urate (M00958)
